Pathway: Phenylalanine metabolism - Yersinia ruckeri Big Creek 74 (serotype O2)
KEGG pathway yrb00360
Organism: Yersinia ruckeri Big Creek 74 (serotype O2) (Prokaryotes > Bacteria > Enterobacteria > Yersinia)
Genes are placed on KEGG's reference pathway by orthology. The organism may not use every step.
Class: Metabolism > Amino acid metabolism

[Reactions]
  Phenylpyruvate <=> L-Phenylalanine. L-Phenylalanine + 2-Oxoglutarate <=> Phenylpyruvate + L-Glutamate (R00694, EC 2.6.1.1, 2.6.1.57, 2.6.1.9). Catalysed by aspartate aminotransferase: UGYR_16590; histidinol-phosphate aminotransferase: UGYR_16170; aromatic-amino-acid transaminase: UGYR_08400.
  D-Phenylalanine => Phenylpyruvate. D-Phenylalanine + H2O + Quinone <=> Phenylpyruvate + Ammonia + Hydroquinone (R01374, EC 1.4.5.1). Catalysed by D-amino-acid dehydrogenase: UGYR_01145.
  L-Phenylalanine => Phenethylamine. L-Phenylalanine <=> Phenethylamine + CO2 (R00699, EC 4.1.1.28). Catalysed by aromatic-L-amino-acid/L-tryptophan decarboxylase: UGYR_01810.
